Organism: Homo sapiens
Category: Metabolic

Reactions:
1. NADH + Dihydroxyacetone phosphate + Hydrogen Ion => NAD + Glycerol 3-phosphate; catalysed by Glycerol-3-phosphate dehydrogenase [NAD(+)], cytoplasmic (GPD1)
2. Anteisoheneicosanoyl-CoA + Glycerol 3-phosphate => Coenzyme A + LPA(a-21:0/0:0); catalysed by Glycerol-3-phosphate acyltransferase 1, mitochondrial (GPAM)
3. Anteisopentadecanoyl-CoA + LPA(a-21:0/0:0) => Coenzyme A + PA(a-21:0/a-15:0); catalysed by 1-acyl-sn-glycerol-3-phosphate acyltransferase alpha (AGPAT1)
4. Water + PA(a-21:0/a-15:0) => DG(a-21:0/a-15:0/0:0) + Phosphate; catalysed by Phosphatidate phosphatase LPIN1 (LPIN1)
5. DG(a-21:0/a-15:0/0:0) + Octanoyl-CoA => Coenzyme A + TG(a-21:0/a-15:0/8:0); catalysed by Diacylglycerol O-acyltransferase 1 (DGAT1)

Linked pathways:
Glycolysis via Dihydroxyacetone phosphate

Proteins:
Glycerol-3-phosphate acyltransferase 1, mitochondrial (GPAM, Q9HCL2); Glycerol-3-phosphate dehydrogenase [NAD(+)], cytoplasmic (GPD1, P21695); 1-acyl-sn-glycerol-3-phosphate acyltransferase alpha (AGPAT1, Q99943); Diacylglycerol O-acyltransferase 1 (DGAT1, O75907); Phosphatidate phosphatase LPIN1 (LPIN1, Q14693)

Metabolites:
Anteisoheneicosanoyl-CoA; Anteisopentadecanoyl-CoA; Coenzyme A; DG(a-21:0/a-15:0/0:0); Dihydroxyacetone phosphate; Glycerol 3-phosphate; Hydrogen Ion; LPA(a-21:0/0:0); NAD; NADH; Octanoyl-CoA; PA(a-21:0/a-15:0); Phosphate; TG(a-21:0/a-15:0/8:0); Water

Summary:
A triglyceride (TG, triacylglycerol, TAG, or triacylglyceride) is an ester derived from glycerol and three fatty acids. Triglycerides are the main constituents of body fat in humans and other animals, as well as vegetable fat. They are also present in the blood to enable the bidirectional transference of adipose fat and blood glucose from the liver, and are a major component of human skin oils. (Wikipedia) De novo biosynthesis of triglycerides is also known as the phosphatidic acid pathway, and it is mainly associated with the liver and adipose tissue. All membrane-localized enzymes are coloured dark green in the image. First, dihydroxyacetone phosphate (or glycerone phosphate) from glycolysis is used by the cytosolic enzyme glycerol-3-phosphate dehydrogenase [NAD(+)] to synthesize sn-glycerol 3-phosphate. Second, the mitochondrial outer membrane enzyme glycerol-3-phosphate acyltransferase esterifies an acyl-group to the sn-1 position of sn-glycerol 3-phosphate to form 1-acyl-sn-glycerol 3-phosphate (lysophosphatidic acid or LPA). The next three steps are localized to the endoplasmic reticulum membrane. The enzyme 1-acyl-sn-glycerol-3-phosphate acyltransferase converts LPA into phosphatidic acid (1,2-diacyl-sn-glycerol 3-phosphate) by esterifying an acyl-group to the sn-2 position of the glycerol backbone. Next, magnesium-dependent phosphatidate phosphatase catalyzes the conversion of phosphatidic acid into diacylglycerol. Last, the enzyme diacylglycerol O-acyltransferase synthesizes triacylglycerol from diacylglycerol and a fatty acyl-CoA.

References:
PMID 18238778, PMID 21873652, PMID 16214399, PMID 8944226, PMID 24549054, PMID 7772607, PMID 14702039, PMID 17974005

Pathway: De Novo Triacylglycerol Biosynthesis TG(a-21:0/a-15:0/8:0) (SMP0038282, PW039186)